One subsystem of 2014_09_15_model (marichards/methanococcus), a genome-scale metabolic model of an organism or community that the file does not name: 6 reactions and 6 genes.
The model file names no subsystems; reactions are grouped by the subsystem or pathway that their identifiers have in BiGG, VMH, KEGG or MetaCyc, so a group may be only a fragment of its pathway.

- H + NADPH + Oxidized_glutathione → NADP + 2 GSH in the cytosol. glutathione:NADP+ oxidoreductase (EC 1.6.4.2, 1.8.1.7), encoded by mmp1332.
- H2O + GSH → L-Glutamate + Cys-Gly in the cytosol. glutathione hydralase (periplasmic) (EC 2.3.2.2, 3.4.19.13), no gene assigned.
- H2O + Cys-Gly ⇌ Glycine + L-Cysteine in the cytosol. membrane alanyl aminopeptidase (EC 3.4.11.1, 3.4.11.2, 3.4.11.23), encoded by mmp1204 or mmp1444.
- ATP + Glycine + gamma-Glutamylcysteine → H + Phosphate + ADP + GSH in the cytosol. gamma-L-Glutamyl-L-cysteine:glycine ligase (ADP-forming) (EC 6.3.2.3), encoded by mmp1600.
- ATP + L-Glutamate + L-Cysteine → H + Phosphate + ADP + gamma-Glutamylcysteine in the cytosol. L-Glutamate:L-cysteine gamma-ligase (ADP-forming) (EC 6.3.2.2), encoded by mmp0437.
- NADP + D-threo-Isocitrate ⇌ CO2 + NADPH + 2-oxoglutarate in the cytosol. Isocitrate:NADP+ oxidoreductase (decarboxylating) (EC 1.1.1.42), encoded by mmp0880.

Genes: mmp1204, mmp1444, mmp1332, mmp1600, mmp0437, mmp0880

Subsystem: Glutathione metabolism